One subsystem of BC07_57 (blhansen/GEM_method_review), a genome-scale metabolic model of an organism or community that the file does not name: 23 reactions and 12 genes.
The model file names no subsystems; reactions are grouped by the subsystem or pathway that their identifiers have in BiGG, VMH, KEGG or MetaCyc, so a group may be only a fragment of its pathway.

reaction | equation | compartment | EC | gene rule | PMID
Arachidonate 5-lipoxygenase | 5(S)-HPETE(1-) -> H2O + leukotriene A4(1-) | cytoplasm | 1.13.11.34 | HGNC:435 | -
Leukotriene C4 synthase | glutathionate(1-) + leukotriene A4(1-) -> leukotriene C4(2-) | endoplasmic reticulum | 4.4.1.20 | HGNC:6719 or HGNC:7063 or HGNC:7064 | -
Gamma-glutamyltransferase 5 | H2O + leukotriene C4(2-) <-> L-glutamate(1-) + leukotriene D4 | endoplasmic reticulum | 3.4.19.14 | HGNC:4260 | -
Leukotriene D4 dipeptidase | H2O + leukotriene D4 <-> glycine + leukotriene E4(1-) | cytoplasm | 3.4.14.6 | - | -
RE1818 | 12-dehydro-leukotriene B4 + glutathionate(1-) <-> 12-oxo-c-LTB3 | endoplasmic reticulum | - | HGNC:7061 or HGNC:7063 or HGNC:7064 | -
RE3335 | 6,7-dihydro-5-oxo-12-epi-leukotriene B + ATP(4-) + coenzyme A(4-) <-> 5-oxo-12(R)-hydroxy-eicosa-8E,10E,14Z-trienoyl-CoA + AMP(2-) + diphosphate(3-) | mitochondrion | - | HGNC:16496 or HGNC:16526 or HGNC:3569 or HGNC:3570 or HGNC:3571 | -
RE3345 | 6,7-dihydro-5-oxo-12-epi-leukotriene B + ATP(4-) + coenzyme A(4-) <-> 5-oxo-12(S)-hydroxy-eicosa-8E,10E,14Z-trienoyl-CoA + AMP(2-) + diphosphate(3-) | mitochondrion | - | HGNC:16496 or HGNC:16526 or HGNC:3569 or HGNC:3570 or HGNC:3571 | -
RE3446 | 10,11-dihydro-12-epi-leukotriene B4 + ATP(4-) + coenzyme A(4-) <-> 10,11-dihydro-LTB4-CoA + AMP(2-) + diphosphate(3-) | mitochondrion | - | HGNC:16496 or HGNC:16526 or HGNC:3569 or HGNC:3570 or HGNC:3571 | -
RE3562 | ATP(4-) + coenzyme A(4-) + 20-hydroxy-20-oxoleukotriene B4(2-) <-> 20-CoA-20-oxo-leukotriene B4 + AMP(2-) + diphosphate(3-) | mitochondrion | - | HGNC:16496 or HGNC:16526 or HGNC:3569 or HGNC:3570 or HGNC:3571 | -
RE3335 | 6,7-dihydro-5-oxo-12-epi-leukotriene B + ATP(4-) + coenzyme A(4-) <-> 5-oxo-12(R)-hydroxy-eicosa-8E,10E,14Z-trienoyl-CoA + AMP(2-) + diphosphate(3-) | endoplasmic reticulum | - | HGNC:10996 or HGNC:16496 or HGNC:16526 or HGNC:3569 or HGNC:3570 or HGNC:3571 | -
RE3345 | 6,7-dihydro-5-oxo-12-epi-leukotriene B + ATP(4-) + coenzyme A(4-) <-> 5-oxo-12(S)-hydroxy-eicosa-8E,10E,14Z-trienoyl-CoA + AMP(2-) + diphosphate(3-) | endoplasmic reticulum | - | HGNC:10996 or HGNC:16496 or HGNC:16526 or HGNC:3569 or HGNC:3570 or HGNC:3571 | -
RE3446 | 10,11-dihydro-12-epi-leukotriene B4 + ATP(4-) + coenzyme A(4-) <-> 10,11-dihydro-LTB4-CoA + AMP(2-) + diphosphate(3-) | endoplasmic reticulum | - | HGNC:10996 or HGNC:16496 or HGNC:16526 or HGNC:3569 or HGNC:3570 or HGNC:3571 | -
RE3562 | ATP(4-) + coenzyme A(4-) + 20-hydroxy-20-oxoleukotriene B4(2-) <-> 20-CoA-20-oxo-leukotriene B4 + AMP(2-) + diphosphate(3-) | endoplasmic reticulum | - | HGNC:10996 or HGNC:16496 or HGNC:16526 or HGNC:3569 or HGNC:3570 or HGNC:3571 | -
RE3335 | 6,7-dihydro-5-oxo-12-epi-leukotriene B + ATP(4-) + coenzyme A(4-) <-> 5-oxo-12(R)-hydroxy-eicosa-8E,10E,14Z-trienoyl-CoA + AMP(2-) + diphosphate(3-) | peroxisome | - | HGNC:10996 or HGNC:16496 or HGNC:16526 or HGNC:3569 or HGNC:3570 or HGNC:3571 | -
RE3345 | 6,7-dihydro-5-oxo-12-epi-leukotriene B + ATP(4-) + coenzyme A(4-) <-> 5-oxo-12(S)-hydroxy-eicosa-8E,10E,14Z-trienoyl-CoA + AMP(2-) + diphosphate(3-) | peroxisome | - | HGNC:10996 or HGNC:16496 or HGNC:16526 or HGNC:3569 or HGNC:3570 or HGNC:3571 | -
RE3446 | 10,11-dihydro-12-epi-leukotriene B4 + ATP(4-) + coenzyme A(4-) <-> 10,11-dihydro-LTB4-CoA + AMP(2-) + diphosphate(3-) | peroxisome | - | HGNC:10996 or HGNC:16496 or HGNC:16526 or HGNC:3569 or HGNC:3570 or HGNC:3571 | -
RE3562 | ATP(4-) + coenzyme A(4-) + 20-hydroxy-20-oxoleukotriene B4(2-) <-> 20-CoA-20-oxo-leukotriene B4 + AMP(2-) + diphosphate(3-) | peroxisome | - | HGNC:10996 or HGNC:16496 or HGNC:16526 or HGNC:3569 or HGNC:3570 or HGNC:3571 | -
RE3577 | 20-COOH-leukotriene E4 + ATP(4-) + coenzyme A(4-) <-> CoA-20-COOH-LTE4 + AMP(2-) + diphosphate(3-) | peroxisome | - | HGNC:10996 or HGNC:16496 or HGNC:16526 or HGNC:3569 or HGNC:3570 or HGNC:3571 | -
RE3532 | 9-deoxy-delta12-PGD2 + glutathionate(1-) <-> S-(9-deoxy-delta12-PGD2)-glutathione | endoplasmic reticulum | - | HGNC:7061 or HGNC:7063 or HGNC:7064 | -
RE3533 | prostaglandin J2 + glutathionate(1-) <-> S-(PGJ2)-glutathione | endoplasmic reticulum | - | HGNC:7061 or HGNC:7063 or HGNC:7064 | -
RE3534 | delta12-Prostaglandin J2 + glutathionate(1-) <-> S-(9-deoxy-delta9,12-PGD2)-glutathione | endoplasmic reticulum | - | HGNC:7061 or HGNC:7063 or HGNC:7064 | -
RE3554 | prostaglandin A2 + glutathionate(1-) <-> S-(PGA2)-glutathione + H+ | endoplasmic reticulum | - | HGNC:7061 or HGNC:7063 or HGNC:7064 | -
RE3557 | prostaglandin A1(1-) + glutathionate(1-) <-> S-(PGA1)-glutathione | endoplasmic reticulum | - | HGNC:7061 or HGNC:7063 or HGNC:7064 | -

Genes: HGNC:435, HGNC:4260, HGNC:6719, HGNC:7063, HGNC:7064, HGNC:7061, HGNC:16496, HGNC:16526, HGNC:3569, HGNC:3570, HGNC:3571, HGNC:10996

Subsystem: EICOSANOID METABOLISM